Vitamin B12 metabolism in Staphylococcus aureus subsp aureus CIG547
Subsystem of AGORA2 Staphylococcus aureus subsp aureus CIG547, a genome-scale metabolic model of Staphylococcus aureus subsp aureus CIG547, version 2.01. It holds 11 reactions and 3 genes.

1. Cobinamide adenyltransferase (CBIAT), EC 2.5.1.17
   ATP + Cobinamide + H+ ⇌ Adenosyl cobinamide + triphosphate(5-)  (cytosol)
   MetaNetX MNXR81868

2. Adenosyl cobinamide kinase (ADOCBIK), EC 2.7.1.156
   Adenosyl cobinamide + ATP → Adenosyl cobinamide phosphate + ADP + H+  (cytosol)
   MetaNetX MNXR81559

3. Adenosyl cobinamide phosphate guanyltransferase (ACBIPGT), EC 2.7.1.156
   Adenosyl cobinamide phosphate + GTP + H+ → Adenosine-GDP-cobinamide + Diphosphate  (cytosol)
   MetaNetX MNXR356

4. Adenosylcobalamin 5-phosphate synthase (ADOCBLS), EC 3.1.3.73
   Adenosine-GDP-cobinamide + N1-(alpha-D-ribosyl)-5,6-dimethylbenzimidazole → Adenosylcobalamin + GMP + H+  (cytosol)
   MetaNetX MNXR81563

5. cob(I)alamin adenosyltransferase (CBLAT), EC 2.5.1.17
   ATP + Cob(I)alamin + H+ ⇌ Adenosylcobalamin + triphosphate(5-)  (cytosol)
   MetaNetX MNXR81874

6. Oxygen Independent coproporphyrinogen-III oxidase (CPPPGO2), EC 1.3.99.22
   2 S-Adenosyl-L-methionine + Coproporphyrinogen III → 2 CO2 + 2 5-Deoxyadenosine + 2 L-methionine + Protoporphyrinogen IX  (cytosol)
   MetaNetX MNXR1273

7. alpha-ribazole 5-phosphate phosphatase (RZ5PP), EC 3.1.3.-
   N1-(5-Phospho-alpha-D-ribosyl)-5,6-dimethylbenzimidazole + H2O → phosphate + N1-(alpha-D-ribosyl)-5,6-dimethylbenzimidazole  (cytosol)
   MetaNetX MNXR4671

8. S adenosyl L methionine uroporphyrinogen III C methyltransferase (UPP3MT3)
   S-Adenosyl-L-methionine + Uroporphyrinogen III ⇌ S-Adenosyl-L-homocysteine + H+ + Precorrin 1  (cytosol)
   Genes: DH50_RS05450
   MetaNetX MNXR5475

9. S adenosyl L methionine precorrin 1 C methyltransferase (P1CM)
   S-Adenosyl-L-methionine + Precorrin 1 ⇌ S-Adenosyl-L-homocysteine + dihydrosirohydrochlorin  (cytosol)
   Genes: DH50_RS05450
   MetaNetX MNXR6043

10. sirohydrochlorin dehydrogenase (NAD) (SHCHD2), EC 1.3.1.76, 2.1.1.107
   dihydrosirohydrochlorin + NAD+ → H+ + NADH + sirohydrochlorin  (cytosol)
   Genes: 931442.3.235_2.peg or 931442.3.452_1.peg
   MetaNetX MNXR69898

11. sirohydrochlorin ferrochelatase (SHCHF), EC 2.1.1.107, 1.3.1.76, 4.99.1.4
   Fe2+ + sirohydrochlorin → 3 H+ + Siroheme  (cytosol)
   MetaNetX MNXR69900